Nitrogen cycle - Aminobacter sp. MSH1
KEGG pathway amih01310
Organism: Aminobacter sp. MSH1 (Prokaryotes > Bacteria > Alphaproteobacteria > Aminobacter)
The steps and any description are KEGG's general ones. This genome's genes are matched to them by orthology.
Class: Pathway map

Assimilatory nitrate reduction, nitrate => ammonia (module M00531, complete in this genome):
Step 1: Nitrate => Nitrite. Nitrite + Acceptor + H2O <=> Nitrate + Reduced acceptor (R00798, EC 1.7.99.-). Catalysed by assimilatory nitrate reductase catalytic subunit: nasA (CO731_02688); nitrate reductase (cytochrome): napA (CO731_02662); nitrate reductase (cytochrome), electron transfer subunit: napB (CO731_02663).
Step 2: Nitrite => Ammonia. Ammonia + 3 NAD+ + 2 H2O <=> Nitrite + 3 NADH + 3 H+ (R00787, EC 1.7.1.4). Catalysed by nitrite reductase [NAD(P)H] small subunit: nasE (CO731_02687); nitrite reductase [NAD(P)H] large subunit: nasD (CO731_02686). Alternatively: Ammonia + 3 NADP+ + 2 H2O <=> Nitrite + 3 NADPH + 3 H+ (R00789, EC 1.7.1.4). Catalysed by nitrite reductase [NAD(P)H] small subunit: nasE; nitrite reductase [NAD(P)H] large subunit: nasD.

Denitrification, nitrate => nitrogen (module M00529, partly present):
Step 1: Nitrate => Nitrite. Reaction R00798 (nasA, napA, napB), as in step 1 of module M00531.
- Alternative to step 1: Nitrate => Nitrite. 2 Ferrocytochrome + Nitrate <=> 2 Ferricytochrome + Nitrite + H2O (R03071, EC 1.9.6.1). Catalysed by nitrate reductase (cytochrome): napA.
Step 2: Nitrite => Nitric oxide. Nitric oxide + H2O + Ferricytochrome c <=> Nitrite + Ferrocytochrome c + H+ (R00783, EC 1.7.2.1). Catalysed by nitrite reductase (NO-forming): nirK (CO731_02670). Alternatively: Nitric oxide + H2O + Oxidized azurin <=> Nitrite + Reduced azurin + H+ (R00785, EC 1.7.2.1). Catalysed by nitrite reductase (NO-forming): nirK.
Step 3: Nitric oxide => Nitrous oxide. 2 Nitric oxide + 2 Ferrocytochrome c + 2 H+ <=> Nitrous oxide + 2 Ferricytochrome c + H2O (R00294, EC 1.7.2.5). Catalysed by nitric oxide reductase subunit C: norC (CO731_02675); nitric oxide reductase subunit B: norB (CO731_02676).
Step 4: Nitrous oxide => Nitrogen. Reaction R02804. No gene is listed for this step.

Modules complete in this genome:
- Assimilatory nitrate reduction, nitrate => ammonia (M00531)
